One subsystem of Published model iTH366, a genome-scale metabolic model of an organism that the file does not name: 1 reaction and 1 gene.
The model file names no subsystems; reactions are grouped by the subsystem or pathway that their identifiers have in BiGG, VMH, KEGG or MetaCyc, so a group may be only a fragment of its pathway.

reaction | equation | compartment | EC | gene rule | PMID
arginase | L_Arginine + H2O -> Ornithine + Urea | cytosol | 3.5.3.1 | PFI0320w | -

Subsystem: Urea cycle/amino group metabolism